Gut microbiome atlas model msp_0903: Purine metabolism
Organism: Oscillibacter sp. 57 20 (metagenomic species pangenome msp_0903)
58 reactions.
The model file names no subsystems; reactions are grouped by the subsystem or pathway that their identifiers have in BiGG, VMH, KEGG or MetaCyc, so a group may be only a fragment of its pathway.

- H2O + ATP => ADP + Phosphate + H+ in the cytosol. ATP phosphohydrolase (protein-secreting) (EC 3.6.1.3, 3.6.1.5, 3.6.1.8, 3.6.1.15, 3.6.3.1, 3.6.3.2, 3.6.3.3, 3.6.3.4, 3.6.3.5, 3.6.3.6, 3.6.3.7, 3.6.3.8, 3.6.3.9, 3.6.3.10, 3.6.3.11, 3.6.3.12, 3.6.3.14, 3.6.3.15, 3.6.3.16, 3.6.3.17, 3.6.3.18, 3.6.3.19, 3.6.3.20, 3.6.3.21, 3.6.3.22, 3.6.3.23, 3.6.3.24, 3.6.3.25, 3.6.3.26, 3.6.3.27, 3.6.3.28, 3.6.3.29, 3.6.3.30, 3.6.3.31, 3.6.3.32, 3.6.3.33, 3.6.3.34, 3.6.3.35, 3.6.3.36, 3.6.3.37, 3.6.3.38, 3.6.3.39, 3.6.3.40, 3.6.3.41, 3.6.3.42, 3.6.3.43, 3.6.3.44, 3.6.3.46, 3.6.3.47, 3.6.3.48, 3.6.3.49, 3.6.3.50, 3.6.3.51, 3.6.3.52, 3.6.3.53, 3.6.4.1, 3.6.4.2, 3.6.4.3, 3.6.4.4, 3.6.4.5, 3.6.4.6, 3.6.4.7, 3.6.4.8, 3.6.4.9, 3.6.4.10, 3.6.4.11, 3.6.1.-), no gene assigned.
- ATP => PPi + cAMP in the cytosol. ATP pyrophosphate-lyase (cyclizing) (EC 4.6.1.1), no gene assigned.
- ATP + AMP <=> 2 ADP in the cytosol. ATP:AMP phosphotransferase (EC 2.7.4.3), no gene assigned.
- ATP + CO2 + NH3 <=> ADP + H+ + Carbamoylphosphate in the cytosol. ATP:carbamate phosphotransferase (EC 2.7.2.2), no gene assigned.
- H2O + AMP => Phosphate + H+ + Adenosine in the cytosol. Adenosine 5'-monophosphate phosphohydrolase (EC 3.1.3.5, 3.1.3.5), no gene assigned.
- Phosphate + H+ + Adenosine <=> Adenine + Ribose 1-phosphate in the cytosol. Adenosine:orthophosphate ribosyltransferase (EC 2.4.2.1), no gene assigned.
- PRPP + Adenine => PPi + AMP in the cytosol. AMP:pyrophosphate phosphoribosyltransferase (EC 2.4.2.7, 2.4.2.8), no gene assigned.
- H2O + H+ + Adenine => NH3 + HYXN in the cytosol. Adenine aminohydrolase (EC 3.5.4.2), no gene assigned.
- PRPP + HYXN => PPi + IMP in the cytosol. IMP:pyrophosphate phosphoribosyltransferase (EC 2.4.2.8), no gene assigned.
- H2O + IMP => Phosphate + H+ + Inosine in the cytosol. Inosine 5'-monophosphate phosphohydrolase (EC 3.1.3.5, 3.1.3.5), no gene assigned.
- Phosphate + H+ + Inosine <=> HYXN + Ribose 1-phosphate in the cytosol. inosine:orthophosphate ribosyltransferase (EC 2.4.2.1, 2.4.2.15), no gene assigned.
- H2O + NAD + HYXN <=> NADH + H+ + XAN in the cytosol. Xanthine:NAD+ oxidoreductase (EC 1.17.1.4, 1.1.1.204), no gene assigned.
- H2O + NAD + XAN => NADH + H+ + Urate in the cytosol. xanthine:NAD+ oxidoreductase (EC 1.17.1.4, 1.1.1.204), no gene assigned.
- PRPP + XAN => PPi + XMP in the cytosol. XMP:pyrophosphate phosphoribosyltransferase (EC 2.4.2.22, 2.4.2.8), no gene assigned.
- H2O + NAD + IMP <=> NADH + H+ + XMP in the cytosol. IMP:NAD+ oxidoreductase (EC 1.1.1.205), no gene assigned.
- ATP + NH3 + XMP <=> PPi + AMP + H+ + GMP in the cytosol. Xanthosine-5'-phosphate:ammonia ligase (AMP-forming) (EC 6.3.4.1, 6.3.5.2), no gene assigned.
- ATP + GMP <=> ADP + GDP in the cytosol. ATP:(d)GMP phosphotransferase (EC 2.7.4.8), no gene assigned.
- H2O + GMP => Phosphate + H+ + Guanosine in the cytosol. Guanosine 5'-monophosphate phosphohydrolase (EC 3.1.3.5, 3.1.3.5), no gene assigned.
- Phosphate + H+ + Guanosine <=> Guanine + Ribose 1-phosphate in the cytosol. guanosine:orthophosphate ribosyltransferase (EC 2.4.2.1, 2.4.2.15), no gene assigned.
- PRPP + Guanine => PPi + GMP in the cytosol. GMP:pyrophosphate phosphoribosyltransferase (EC 2.4.2.7, 2.4.2.8, 2.4.2.22), no gene assigned.
- H2O + H+ + Guanine => NH3 + XAN in the cytosol. Guanine aminohydrolase (EC 3.5.4.3), no gene assigned.
- Phosphate + H+ + Xanthosine <=> XAN + Ribose 1-phosphate in the cytosol. Xanthosine:orthophosphate ribosyltransferase (EC 2.4.2.1), no gene assigned.
- Phosphate + H+ + Deoxyguanosine <=> Guanine + deoxyribose-1-phosphate in the cytosol. Deoxyguanosine:orthophosphate ribosyltransferase (EC 2.4.2.1, 2.4.2.4), no gene assigned.
- Phosphate + H+ + Deoxyadenosine <=> Adenine + deoxyribose-1-phosphate in the cytosol. Deoxyadenosine:orthophosphate ribosyltransferase (EC 2.4.2.1, 2.4.2.4), no gene assigned.
- Phosphate + H+ + Deoxyinosine <=> HYXN + deoxyribose-1-phosphate in the cytosol. Deoxyinosine:orthophosphate ribosyltransferase (EC 2.4.2.1, 2.4.2.4), no gene assigned.
- H2O + ATP + L-Glutamine + XMP => PPi + AMP + L-Glutamate + H+ + GMP in the cytosol. Xanthosine-5'-phosphate:L-glutamine amido-ligase (AMP-forming) (EC 6.3.5.2), no gene assigned.
- H2O + XMP => Phosphate + H+ + Xanthosine in the cytosol. Xanthosine 5'-phosphate phosphohydrolase (EC 3.1.3.5, 3.1.3.5), no gene assigned.
- H2O + IMP <=> FAICAR in the cytosol. IMP 1,2-hydrolase (decyclizing) (EC 3.5.4.10), no gene assigned.
- GTP + L-Aspartate + IMP <=> Phosphate + GDP + 2 H+ + Adenylosuccinate in the cytosol. IMP:L-aspartate ligase (GDP-forming) (EC 6.3.4.4), no gene assigned.
- Adenylosuccinate <=> AMP + Fumarate in the cytosol. N6-(1,2-Dicarboxyethyl)AMP AMP-lyase (EC 4.3.2.2), no gene assigned.
- SAICAR <=> Fumarate + AICAR in the cytosol. 1-(5'-Phosphoribosyl)-5-amino-4-(N-succinocarboxamide)-imidazole (EC 4.3.2.2), no gene assigned.
- 10-Formyltetrahydrofolate + AICAR => Tetrahydrofolate + FAICAR in the cytosol. 10-Formyltetrahydrofolate:5'-phosphoribosyl-5-amino-4- (EC 2.1.2.3), no gene assigned.
- H2O + GTP => PPi + GMP in the cytosol. Guanosine 5'-triphosphate pyrophosphohydrolase (EC 3.6.1.8, 3.6.1.19), no gene assigned.
- ATP + GTP => AMP + Guanosine 5'-triphosphate,3'-diphosphate in the cytosol. ATP:GTP 3'-pyrophosphotransferase (EC 2.7.6.5), no gene assigned.
- GDP + Phosphoenolpyruvate => Pyruvate + GTP in the cytosol. GTP:pyruvate O2-phosphotransferase (EC 2.7.1.40), no gene assigned.
- GTP => PPi + cGMP in the cytosol. GTP pyrophosphate-lyase (cyclizing) (EC 4.6.1.1, 4.6.1.2), no gene assigned.
- H2O + ITP => PPi + IMP in the cytosol. Inosine 5'-triphosphate pyrophosphohydrolase (EC 3.6.1.8, 3.6.1.19), no gene assigned.
- H2O + ADPribose => AMP + ribose-5-phosphate in the cytosol. ADPribose ribophosphohydrolase (EC 3.6.1.13), no gene assigned.
- H2O + L-Glutamine + PRPP => PPi + L-Glutamate + 5-Phosphoribosylamine in the cytosol. 5-Phosphoribosylamine:pyrophosphate phosphoribosyltransferase (EC 2.4.2.14), no gene assigned.
- ATP + Glycine + 5-Phosphoribosylamine => ADP + Phosphate + H+ + GAR in the cytosol. 5-Phospho-D-ribosylamine:glycine ligase (ADP-forming) (EC 6.3.4.13), no gene assigned.
- 10-Formyltetrahydrofolate + GAR => H+ + Tetrahydrofolate + N-Formyl-GAR in the cytosol. 10-Formyltetrahydrofolate:5'-phosphoribosylglycinamide (EC 2.1.2.2), no gene assigned.
- H2O + ATP + L-Glutamine + N-Formyl-GAR => ADP + Phosphate + L-Glutamate + H+ + 5'-Phosphoribosylformylglycinamidine in the cytosol. 5'-Phosphoribosylformylglycinamide:L-glutamine amido-ligase (EC 6.3.5.3), no gene assigned.
- ATP + 5'-Phosphoribosylformylglycinamidine <=> ADP + Phosphate + H+ + AIR in the cytosol. 2-(Formamido)-N1-(5-phosphoribosyl)acetamidine cyclo-ligase (EC 6.3.3.1), no gene assigned.
- H2O + XTP => PPi + XMP in the cytosol. XTP pyrophosphohydrolase (EC 3.6.1.19), no gene assigned.
- H2O + dITP => PPi + dIMP in the cytosol. 2'-Deoxyinosine-5'-triphosphate pyrophosphohydrolase (EC 3.6.1.19), no gene assigned.
- H2O + 2',3'-Cyclic AMP => 3'-AMP in the cytosol. 2',3'-Cyclic AMP 3'-nucleotidohydrolase (EC 3.1.4.16), no gene assigned.
- H2O + 3'-AMP => Phosphate + H+ + Adenosine in the cytosol. 3'-Adenosine monophosphate phosphohydrolase (EC 3.1.3.6), no gene assigned.
- PRPP + 5-Amino-4-imidazolecarboxyamide => PPi + AICAR in the cytosol. 1-(5'-Phosphoribosyl)-5-amino-4-imidazolecarboxamide:pyrophosphate (EC 2.4.2.7), no gene assigned.
- ATP + L-Aspartate + 5'-Phosphoribosyl-4-carboxy-5-aminoimidazole => ADP + Phosphate + 2 H+ + SAICAR in the cytosol. 1-(5-Phosphoribosyl)-5-amino-4-carboxyimidazole:L-aspartate ligase (EC 6.3.2.6), no gene assigned.
- H2O + 2',3'-Cyclic GMP => Gp in the cytosol. 2',3'-Cyclic GMP 3'-nucleotidohydrolase (EC 3.1.4.16), no gene assigned.
- H2O + Gp => Phosphate + H+ + Guanosine in the cytosol. Guanosine 3'-phosphate phosphohydrolase (EC 3.1.3.6), no gene assigned.
- 5'-Phosphoribosyl-4-carboxy-5-aminoimidazole => H+ + 5-phosphoribosyl-5-carboxyaminoimidazole in the cytosol. 5-carboxyamino-1-(5-phospho-D-ribosyl)imidazole carboxymutase (EC 5.4.99.18), no gene assigned.
- GTP + trdrd => H2O + dGTP + trdox in the cytosol. Ribonucleotide reductase: GTP (EC 1.17.4.2), no gene assigned.
- H2O + dGTP => PPi + dGMP in the cytosol. 2'-Deoxyguanosine 5'-triphosphate pyrophosphohydrolase (EC 3.6.1.19), no gene assigned.
- H2O + dGMP => Phosphate + H+ + Deoxyguanosine in the cytosol. 2'-Deoxyguanosine 5'-monophosphate phosphohydrolase (EC 3.1.3.5, 3.1.3.5), no gene assigned.
- H+ + Deoxyguanosine + Triphosphate => H2O + dGTP in the cytosol. dGTP triphosphohydrolase (EC 3.1.5.1), no gene assigned.
- ATP + dGMP <=> ADP + dGDP in the cytosol. ATP:(d)GMP phosphotransferase (EC 2.7.4.12, 2.7.4.8), no gene assigned.
- Phosphoenolpyruvate + dGDP => Pyruvate + dGTP in the cytosol. dATP:pyruvate O2-phosphotransferase (EC 2.7.1.40), no gene assigned.